Inositol phosphate metabolism in Mus musculus
Subsystem of ftINIT_iMiceBrain (BaloniLab/iMiceBrain), a genome-scale metabolic model of Mus musculus. It holds 38 reactions and 87 genes.

- H2O + 5-Diphosphoinositol Pentakisphosphate -> H+ + Myo-Inositol Hexakisphosphate + Orthophosphate in the nucleus. 5-diphosphoinositol-1,2,3,4,6-pentakisphosphate diphosphohydrolase, nuclear (EC 3.6.1.52), encoded by Ip6k2 or Ip6k1 or Ip6k3.
- Phosphatidylethanolamine + Phosphoethanolaminyl-Trimannosyl-Glucosaminyl-Acylphosphatidylinositol (H6) -> (Phosphoethanolaminyl-Mannosyl),(Phosphoethanolaminyl)-Dimannosyl-Glucosaminyl-Acylphosphatidylinositol (H7) + 1,2-Diacylglycerol-Ld-Pe-Pool in the endoplasmic_reticulum. HMR 8395, encoded by Pigf or Pigg.
- Phosphatidylethanolamine + (Phosphoethanolaminyl-Mannosyl),(Phosphoethanolaminyl)-Dimannosyl-Glucosaminyl-Acylphosphatidylinositol (H7) -> Gpi Heparan Sulfate + 1,2-Diacylglycerol-Ld-Pe-Pool in the endoplasmic_reticulum. HMR 8399, encoded by Pign.
- Phosphatidylethanolamine + Phosphoethanolaminyl-Trimannosyl-Glucosaminyl-Acylphosphatidylinositol (H6) -> (Phosphoethanolaminyl-Dimannosyl),(Phosphoethanolaminyl)-Mannosyl-Glucosaminyl-Acylphosphatidylinositol (H7) + 1,2-Diacylglycerol-Ld-Pe-Pool in the endoplasmic_reticulum. HMR 8397, encoded by Pign.
- Oxygen + Myo-Inositol -> H2O + H+ + D-Glucuronate in the cytoplasm. Myo-Inositol:oxygen oxidoreductase (EC 1.13.99.1), encoded by Miox.
- H2O + 1D-Myo-Inositol 1,3,4,5-Tetrakisphosphate -> Orthophosphate + 1D-Myo-Inositol 1,3,4-Trisphosphate in the cytoplasm. D-myo-Inositol 1,3,4,5-tetrakisphosphate 5-phosphohydrolase, encoded by Inpp5d or Synj1 or Inppl1 or Inpp5j or Inpp5b or Inpp5e or Inpp5a.
- H2O + 1D-Myo-Inositol 1,3,4-Trisphosphate -> Orthophosphate + 1D-Myo-Inositol 3,4-Bisphosphate in the cytoplasm. D-myo-Inositol 1,3,4-trisphosphate 1-phosphohydrolase (EC 3.1.3.57), encoded by Inpp1.
- H2O + 1D-Myo-Inositol 3,4-Bisphosphate -> Orthophosphate + 1D-Myo-Inositol 3-Phosphate in the cytoplasm. D-myo-Inositol-3,4-bisphosphate 4-phosphohydrolase (EC 3.1.3.66), encoded by Inpp4a or Inpp4b.
- H2O + 1D-Myo-Inositol 3-Phosphate -> Orthophosphate + Myo-Inositol in the cytoplasm. 1D-myo-Inositol 3-phosphate phosphohydrolase (EC 3.1.3.25), encoded by Impa1 or Impa2.
- ATP + 1D-Myo-Inositol 1,4,5-Trisphosphate -> ADP + H+ + 1D-Myo-Inositol 1,3,4,5-Tetrakisphosphate in the cytoplasm. Inositol-1,4,5-trisphosphate 3-kinase, encoded by Itpka or Itpkc or Itpkb.
- H2O + 1D-Myo-Inositol 1,4,5-Trisphosphate -> Orthophosphate + (1R,2R,3R,4R,5R,6S)-2,3,5,6-Tetrahydroxy-4-(Phosphonatooxy)Cyclohexyl Phosphate in the cytoplasm. D-myo-Inositol-1,4,5-trisphosphate 5-phosphohydrolase, encoded by Inpp5d or Synj1 or Inppl1 or Inpp5j or Inpp5b or Inpp5e or Inpp5a.
- H2O + (1R,2R,3R,4R,5R,6S)-2,3,5,6-Tetrahydroxy-4-(Phosphonatooxy)Cyclohexyl Phosphate -> Orthophosphate + 1D-Myo-Inositol 4-Phosphate in the cytoplasm. D-myo-Inositol-1,4-bisphosphate 1-phosphohydrolase (EC 3.1.3.57), encoded by Inpp1.
- H2O + 1D-Myo-Inositol 4-Phosphate -> Orthophosphate + Myo-Inositol in the cytoplasm. 1D-myo-Inositol 4-phosphate phosphohydrolase (EC 3.1.3.25), encoded by Impa1 or Impa2.
- H2O + 1-Phosphatidyl-1D-Myo-Inositol 3,4,5-Trisphosphate -> Orthophosphate + 1-Phosphatidyl-1D-Myo-Inositol 3,4-Bisphosphate in the cytoplasm. Phosphatidylinositol-3,4,5-trisphosphate 5-phosphatase, encoded by Inpp5b or Inpp5j or Inpp5d or Inppl1 or Synj2 or Inpp5e or Synj1 or Inpp5a.
- ATP + 1-Phosphatidyl-1D-Myo-Inositol 3,4-Bisphosphate -> ADP + H+ + 1-Phosphatidyl-1D-Myo-Inositol 3,4,5-Trisphosphate in the cytoplasm. Phosphatidylinositol 3,4-bisphosphate 5-kinase, encoded by Pip5k1a or Pip5k1c or Pip5k1b.
- H2O + 1-Phosphatidyl-1D-Myo-Inositol 3,4,5-Trisphosphate -> Orthophosphate + 1-Phosphatidyl-1D-Myo-Inositol 3,5-Bisphosphate in the cytoplasm. Phosphatidylinositol-3, 4, 5-Trisphosphate 3-Phosphatase, encoded by Tpte or Pten.
- H2O + 1-Phosphatidyl-1D-Myo-Inositol 3,5-Bisphosphate -> Orthophosphate + 1-Phosphatidyl-1D-Myo-Inositol 3-Phosphate in the cytoplasm. HMR 6545, encoded by Mtmr7 or Phpt1 or Mtmr1 or Mtmr2 or Mtmr6 or Tns2 or Nt5dc3 or Fig4 or Plppr5 or Nt5c or Sgpp1 or Ctdspl2 or Ptprq or Dusp11 or Ptpdc1 or Plpp7 or Sgpp2 or Mtmr14 or Inppl1 or Pmpca or Inpp5f or Nt5m or Plpp6 or Sacm1l or Mdp1.
- ATP + 1-Phosphatidyl-1D-Myo-Inositol 3-Phosphate -> ADP + H+ + 1-Phosphatidyl-1D-Myo-Inositol 3,4-Bisphosphate in the cytoplasm. Phosphatidylinositol 3-phosphate 4-kinase, encoded by Pi4k2a or Pi4ka or Pip5k1a or Pip5k1c or Pip5k1b or Pi4kb.
- H2O + 1-Phosphatidyl-1D-Myo-Inositol 3,4-Bisphosphate -> Orthophosphate + 1-Phosphatidyl-1D-Myo-Inositol 3-Phosphate in the cytoplasm. 1-Phosphatidyl-1D-Myo-Inositol-3, 4-Bisphosphate 4-Phosphohydrolase, encoded by Inpp4a or Inpp4b.
- ATP + 1-Phosphatidyl-1D-Myo-Inositol 3-Phosphate -> ADP + H+ + 1-Phosphatidyl-1D-Myo-Inositol 3,5-Bisphosphate in the cytoplasm. Phosphatidylinositol 3-phosphate 5-kinase, encoded by Pip5k1a or Pip5k1c or Pip5k1b.
- ATP + 1-Phosphatidyl-1D-Myo-Inositol 3,5-Bisphosphate -> ADP + H+ + 1-Phosphatidyl-1D-Myo-Inositol 3,4,5-Trisphosphate in the cytoplasm. 1-Phosphatidylinositol-4-Phosphate 5-Kinase, encoded by Pip5k1b or Pip5k1a or Pip5kl1 or Pip5k1c.
- H2O + 1-Phosphatidyl-1D-Myo-Inositol 3,4-Bisphosphate -> Orthophosphate + 1-Phosphatidyl-1D-Myo-Inositol 4-Phosphate in the cytoplasm. Phosphatidylinositol-3, 4, 5-Trisphosphate 3-Phosphatase, encoded by Tpte or Pten.
- H2O + 1-Phosphatidyl-1D-Myo-Inositol 4-Phosphate -> H+ + Diglyceride + (1R,2R,3R,4R,5R,6S)-2,3,5,6-Tetrahydroxy-4-(Phosphonatooxy)Cyclohexyl Phosphate in the cytoplasm. Phosphatidylinositol 4-phosphate phospholipase C, encoded by Plcb1 or Plce1 or Plch2 or Plcd3 or Plcz1 or Plch1 or Plcl1 or Plcb3 or Plcd1 or Plcxd2 or Plcb4 or Plcg1 or Plcg2 or Plcb2 or Plcd4.
- ATP + 1-Phosphatidyl-1D-Myo-Inositol 4-Phosphate -> ADP + H+ + 1-Phosphatidyl-1D-Myo-Inositol 3,4-Bisphosphate in the cytoplasm. Phosphatidylinositol 4-phosphate 3-kinase, encoded by (Pik3cb and Pik3r1) or (Pik3r2 and Pik3ca) or (Pik3cd and Pik3r2) or Pik3c2b or Pik3c2a or (Pik3cd and Pik3r3) or (Pik3cd and Pik3r1) or (Pik3cb and Pik3r3) or (Pik3r1 and Pik3ca) or Pik3c2g or (Pik3r2 and Pik3cb) or (Pik3r5 and Pik3cg) or (Pik3r1 and Pik3cd) or (Pik3ca and Pik3r3) or (Pik3ca and Pik3r1) or (Hcst and Pik3cg) or (Pik3r1 and Pik3cb).
- ATP + Phosphatidylinositol 4,5-Bisphosphate -> ADP + H+ + 1-Phosphatidyl-1D-Myo-Inositol 3,4,5-Trisphosphate in the cytoplasm. Phosphatidylinositol 4,5-bisphosphate 3-kinase, encoded by (Pik3cb and Pik3r1) or (Pik3cd and Pik3r3) or (Pik3r2 and Pik3ca) or (Pik3cd and Pik3r1) or (Pik3r2 and Pik3cb) or (Pik3r1 and Pik3ca) or (Hcst and Pik3cg) or (Pik3r5 and Pik3cg) or (Pik3r1 and Pik3cd) or (Pik3ca and Pik3r1) or (Pik3ca and Pik3r3) or (Pik3cb and Pik3r3) or (Pik3cd and Pik3r2) or (Pik3r1 and Pik3cb).
- H2O + Phosphatidylinositol 4,5-Bisphosphate -> Orthophosphate + 1-Phosphatidyl-1D-Myo-Inositol 4-Phosphate in the cytoplasm. Phosphatidylinositol-4,5-bisphosphate 5-phosphatase, encoded by Synj1 or Inpp5e or Ocrl or Synj2 or Inpp5b.
- H2O + Phosphatidylinositol 4,5-Bisphosphate -> H+ + Diglyceride + 1D-Myo-Inositol 1,4,5-Trisphosphate in the cytoplasm. Phosphatidylinositol 4,5-bisphosphate phospholipase C, encoded by Plcb1 or Plcg2 or Plch2 or Plcd3 or Plcz1 or Plcd4 or Plcb2 or Plcg1 or Plce1 or Plcd1 or Plcb4 or Plcb3 or Plcl1 or Plcxd2 or Plch1.
- ATP + 1-Phosphatidyl-1D-Myo-Inositol 5-Phosphate -> ADP + H+ + Phosphatidylinositol 4,5-Bisphosphate in the cytoplasm. Phosphatidylinositol-5-phosphate 4-kinase, encoded by Pi4ka or Pi4k2a or Pi4kb.
- ATP + 1-Phosphatidyl-1D-Myo-Inositol -> ADP + H+ + 1-Phosphatidyl-1D-Myo-Inositol 5-Phosphate in the cytoplasm. Phosphatidylinositol 5-kinase, encoded by Pip5k1a or Pip5k1c or Pip5k1b.
- H2O + 1-Phosphatidyl-1D-Myo-Inositol 5-Phosphate -> Orthophosphate + 1-Phosphatidyl-1D-Myo-Inositol in the cytoplasm. Phosphatidylinositol-3, 4, 5-Trisphosphate 3-Phosphatase, encoded by Tpte or Pten.
- H2O + 1-Phosphatidyl-1D-Myo-Inositol -> H+ + Diglyceride + 1D-Myo-Inositol 1-Phosphate in the cytoplasm. Phosphatidylinositol phospholipase C, encoded by Plcb1 or Plcg2 or Plch1 or Plcd3 or Plcz1 or Plcd4 or Plch2 or Plcg1 or Plce1 or Plcxd2 or Plcb4 or Plcb3 or Plcl1 or Plcb2 or Plcd1.
- H2O + 1D-Myo-Inositol 1-Phosphate -> Orthophosphate + Myo-Inositol in the cytoplasm. Myo-inositol 1-phosphatase (EC 3.1.3.25), encoded by Impa1 or Impa2 or Mtmr1 or Mtmr2.
- ATP + 1-Phosphatidyl-1D-Myo-Inositol -> ADP + H+ + 1-Phosphatidyl-1D-Myo-Inositol 3-Phosphate in the cytoplasm. Phosphatidylinositol 3-kinase, encoded by (Pik3r1 and Pik3cb) or (Pik3r5 and Pik3cg) or (Pik3ca and Pik3r1) or (Pik3cd and Pik3r1) or Pik3c2b or Pik3c2a or (Pik3cd and Pik3r2) or (Pik3r1 and Pik3cd) or (Pik3r2 and Pik3cb) or Pik3c2g or (Pik3ca and Pik3r3) or (Pik3cb and Pik3r1) or (Hcst and Pik3cg) or (Pik3cb and Pik3r3) or (Pik3r2 and Pik3ca) or Pik3c3 or (Pik3cd and Pik3r3) or (Pik3r1 and Pik3ca).
- ATP + 1-Phosphatidyl-1D-Myo-Inositol 5-Phosphate -> ADP + H+ + 1-Phosphatidyl-1D-Myo-Inositol 3,5-Bisphosphate in the cytoplasm. Phosphatidylinositol-5-phosphate 3-kinase, encoded by (Pik3r1 and Pik3cb) or (Pik3r5 and Pik3cg) or (Pik3r1 and Pik3ca) or (Pik3cd and Pik3r1) or Pik3c2b or Pik3c2a or (Pik3cd and Pik3r2) or (Pik3r1 and Pik3cd) or (Pik3r2 and Pik3cb) or (Pik3ca and Pik3r1) or Pik3c2g or (Pik3ca and Pik3r3) or (Pik3cb and Pik3r1) or (Hcst and Pik3cg) or (Pik3cb and Pik3r3) or (Pik3r2 and Pik3ca) or Pik3c3 or (Pik3cd and Pik3r3).
- H2O + 5-Diphosphoinositol Pentakisphosphate -> H+ + Orthophosphate + Myo-Inositol Hexakisphosphate in the cytoplasm. 5 diphosphoinositol 1 2 3 4 6 pentakisphosphate diphosphohydrolase (EC 3.6.1.52), encoded by Ip6k3 or Ip6k1.
- ATP + Myo-Inositol Hexakisphosphate -> ADP + 5-Diphosphoinositol Pentakisphosphate in the cytoplasm. 5 diphosphoinositol 1 2 3 4 6 pentakisphosphate synthase (EC 2.7.4.21), encoded by Ip6k2 or Ppip5k2 or Ip6k3 or Ppip5k1 or Ip6k1.
- H2O + 1-Phosphatidyl-1D-Myo-Inositol 5-Phosphate -> Orthophosphate + 1-Phosphatidyl-1D-Myo-Inositol in the Golgi. Phosphatidylinositol-3, 4, 5-Trisphosphate 3-Phosphatase, encoded by Tpte or Pten.
- ATP + 1-Phosphatidyl-1D-Myo-Inositol -> H+ + ADP + 1-Phosphatidyl-1D-Myo-Inositol 5-Phosphate in the Golgi. 1-Phosphatidylinositol-4-Phosphate 5-Kinase, encoded by Pip5k1b or Pip5k1a or Pip5kl1 or Pip5k1c.

Genes: Miox, Inpp5d, Synj1, Inppl1, Inpp5j, Inpp5b, Inpp5e, Inpp5a, Inpp1, Itpka, Itpkc, Itpkb, Inpp4a, Inpp4b, Synj2, Pip5k1a, Pip5k1c, Pip5k1b, Pi4k2a, Pi4ka, Pi4kb, Pik3cb, Pik3r1, Pik3cd, Pik3r3, Pik3r2, Pik3ca, Hcst, Pik3cg, Pik3r5, Ocrl, Plcb1, Plcg2, Plch2, Plcd3, Plcz1, Plcd4, Plcb2, Plcg1, Plce1, Plcd1, Plcb4, Plcb3, Plcl1, Plcxd2, Plch1, Ip6k3, Ip6k1, Ip6k2, Impa1, Impa2, Mtmr1, Mtmr2, Mtmr7, Phpt1, Mtmr6, Tns2, Nt5dc3, Fig4, Plppr5, Nt5c, Sgpp1, Ctdspl2, Ptprq, Dusp11, Ptpdc1, Plpp7, Sgpp2, Mtmr14, Pmpca, Inpp5f, Nt5m, Plpp6, Sacm1l, Mdp1, Tpte, Pten, Pip5kl1, Ppip5k2, Ppip5k1, Pigf, Pigg, Pign, Pik3c2b, Pik3c2a, Pik3c2g, Pik3c3